ATLASmodel_new (apachecolab/GEM-Generation-Pipeline): Reactions with no subsystem (part 337 of 453)
Organism: an organism or community that the file does not name
133845 reactions.

97905. R121812
   Cholic acid + (11Z,14Z,17Z)-Icosatrienoyl-CoA <=> Choloyl-CoA + Icosatrienoic acid

97906. R121962
   Pentanoate + (11Z,14Z,17Z)-Icosatrienoyl-CoA <=> Pentanoyl-CoA + Icosatrienoic acid

97907. R122050
   Citramalate + (11Z,14Z,17Z)-Icosatrienoyl-CoA <=> Citramalyl-CoA + Icosatrienoic acid

97908. R122140
   3-Oxoadipate + (11Z,14Z,17Z)-Icosatrienoyl-CoA <=> 3-Oxoadipyl-CoA + Icosatrienoic acid

97909. R122244
   Crotonoyl-CoA + Icosatrienoic acid <=> 2-Butenoate + (11Z,14Z,17Z)-Icosatrienoyl-CoA

97910. R122329
   Propenoyl-CoA + Icosatrienoic acid <=> Acrylic acid + (11Z,14Z,17Z)-Icosatrienoyl-CoA

97911. R122521
   4-Hydroxybutanoic acid + (11Z,14Z,17Z)-Icosatrienoyl-CoA <=> 4-Hydroxybutyryl-CoA + Icosatrienoic acid

97912. R122603
   3-Hydroxypropionyl-CoA + Icosatrienoic acid <=> 3-Hydroxypropanoate + (11Z,14Z,17Z)-Icosatrienoyl-CoA

97913. R122681
   (11Z,14Z,17Z)-Icosatrienoyl-CoA + 2-Methylbutyrate <=> 2-Methylbutanoyl-CoA + Icosatrienoic acid

97914. R122752
   Pimelate + (11Z,14Z,17Z)-Icosatrienoyl-CoA <=> 6-Carboxyhexanoyl-CoA + Icosatrienoic acid

97915. R122825
   (R)-2-Hydroxyglutarate + (11Z,14Z,17Z)-Icosatrienoyl-CoA <=> 2-Hydroxyglutaryl-CoA + Icosatrienoic acid

97916. R122905
   (R)-3-Hydroxybutanoate + (11Z,14Z,17Z)-Icosatrienoyl-CoA <=> (S)-3-Hydroxybutanoyl-CoA + Icosatrienoic acid

97917. R119668
   p-Coumaroyl-CoA + (R)-3-Hydroxybutanoate <=> 4-Coumarate + (S)-3-Hydroxybutanoyl-CoA

97918. R120072
   L-Carnitine + (S)-3-Hydroxybutanoyl-CoA <=> (R)-3-Hydroxybutanoate + L-Carnitinyl-CoA

97919. R120071
   L-Carnitine + 6-Carboxyhexanoyl-CoA <=> Pimelate + L-Carnitinyl-CoA

97920. R120073
   L-Carnitine + Choloyl-CoA <=> Cholic acid + L-Carnitinyl-CoA

97921. R120074
   L-Carnitine + Lauroyl-CoA <=> Dodecanoic acid + L-Carnitinyl-CoA

97922. R120076
   L-Carnitine + Nonanoyl-CoA <=> Nonanoic acid + L-Carnitinyl-CoA

97923. R119964
   Oxalyl-CoA + Nonanoic acid <=> Oxalate + Nonanoyl-CoA

97924. R120293
   Nonanoic acid + 4-Aminobutanoyl-CoA <=> 4-Aminobutanoate + Nonanoyl-CoA

97925. R120411
   Long-chain carboxylate + Nonanoyl-CoA <=> Nonanoic acid + Short-chain acyl-CoA

97926. R120496
   (S)-3-Hydroxy-3-methylglutaryl-CoA + Nonanoic acid <=> Nonanoyl-CoA + 3-Hydroxy-3-methylglutarate

97927. R120719
   Sinapoyl-CoA + Nonanoic acid <=> Sinapate + Nonanoyl-CoA

97928. R120808
   Stearoyl-CoA + Nonanoic acid <=> Octadecanoic acid + Nonanoyl-CoA

97929. R120780
   Stearoyl-CoA + 7,10,13,16-Docosatetraenoic acid <=> Octadecanoic acid + (7Z,10Z,13Z,16Z)-Docosatetraenoyl-CoA

97930. R120690
   Sinapoyl-CoA + 7,10,13,16-Docosatetraenoic acid <=> Sinapate + (7Z,10Z,13Z,16Z)-Docosatetraenoyl-CoA

97931. R120870
   Glutarate + (7Z,10Z,13Z,16Z)-Docosatetraenoyl-CoA <=> Glutaryl-CoA + 7,10,13,16-Docosatetraenoic acid

97932. R120969
   Itaconate + (7Z,10Z,13Z,16Z)-Docosatetraenoyl-CoA <=> Itaconyl-CoA + 7,10,13,16-Docosatetraenoic acid

97933. R121067
   Oleoyl-CoA + 7,10,13,16-Docosatetraenoic acid <=> (9Z)-Octadecenoic acid + (7Z,10Z,13Z,16Z)-Docosatetraenoyl-CoA

97934. R121157
   Cinnamoyl-CoA + 7,10,13,16-Docosatetraenoic acid <=> trans-Cinnamate + (7Z,10Z,13Z,16Z)-Docosatetraenoyl-CoA

97935. R121248
   Phenylacetic acid + (7Z,10Z,13Z,16Z)-Docosatetraenoyl-CoA <=> Phenylacetyl-CoA + 7,10,13,16-Docosatetraenoic acid

97936. R121331
   2,3-Dehydroacyl-CoA + 7,10,13,16-Docosatetraenoic acid <=> 2,3-Ene acid + (7Z,10Z,13Z,16Z)-Docosatetraenoyl-CoA

97937. R121422
   2-Methylpropanoate + (7Z,10Z,13Z,16Z)-Docosatetraenoyl-CoA <=> 2-Methylpropanoyl-CoA + 7,10,13,16-Docosatetraenoic acid

97938. R121504
   (3S)-3-Hydroxyacyl-CoA + 7,10,13,16-Docosatetraenoic acid <=> 3-Hydroxymonocarboxylic acid + (7Z,10Z,13Z,16Z)-Docosatetraenoyl-CoA

97939. R121588
   4-Hydroxyphenylacetate + (7Z,10Z,13Z,16Z)-Docosatetraenoyl-CoA <=> 4-Hydroxyphenylacetyl-CoA + 7,10,13,16-Docosatetraenoic acid

97940. R121679
   Methylmalonate + (7Z,10Z,13Z,16Z)-Docosatetraenoyl-CoA <=> (S)-Methylmalonyl-CoA + 7,10,13,16-Docosatetraenoic acid

97941. R121811
   Cholic acid + (7Z,10Z,13Z,16Z)-Docosatetraenoyl-CoA <=> Choloyl-CoA + 7,10,13,16-Docosatetraenoic acid

97942. R121961
   Pentanoate + (7Z,10Z,13Z,16Z)-Docosatetraenoyl-CoA <=> Pentanoyl-CoA + 7,10,13,16-Docosatetraenoic acid

97943. R122049
   Citramalate + (7Z,10Z,13Z,16Z)-Docosatetraenoyl-CoA <=> Citramalyl-CoA + 7,10,13,16-Docosatetraenoic acid

97944. R122139
   3-Oxoadipate + (7Z,10Z,13Z,16Z)-Docosatetraenoyl-CoA <=> 3-Oxoadipyl-CoA + 7,10,13,16-Docosatetraenoic acid

97945. R122247
   Crotonoyl-CoA + 7,10,13,16-Docosatetraenoic acid <=> 2-Butenoate + (7Z,10Z,13Z,16Z)-Docosatetraenoyl-CoA

97946. R122332
   Propenoyl-CoA + 7,10,13,16-Docosatetraenoic acid <=> Acrylic acid + (7Z,10Z,13Z,16Z)-Docosatetraenoyl-CoA

97947. R122520
   4-Hydroxybutanoic acid + (7Z,10Z,13Z,16Z)-Docosatetraenoyl-CoA <=> 4-Hydroxybutyryl-CoA + 7,10,13,16-Docosatetraenoic acid

97948. R122602
   3-Hydroxypropionyl-CoA + 7,10,13,16-Docosatetraenoic acid <=> 3-Hydroxypropanoate + (7Z,10Z,13Z,16Z)-Docosatetraenoyl-CoA

97949. R122684
   (7Z,10Z,13Z,16Z)-Docosatetraenoyl-CoA + 2-Methylbutyrate <=> 2-Methylbutanoyl-CoA + 7,10,13,16-Docosatetraenoic acid

97950. R122755
   Pimelate + (7Z,10Z,13Z,16Z)-Docosatetraenoyl-CoA <=> 6-Carboxyhexanoyl-CoA + 7,10,13,16-Docosatetraenoic acid

97951. R122824
   (R)-2-Hydroxyglutarate + (7Z,10Z,13Z,16Z)-Docosatetraenoyl-CoA <=> 2-Hydroxyglutaryl-CoA + 7,10,13,16-Docosatetraenoic acid

97952. R122904
   (R)-3-Hydroxybutanoate + (7Z,10Z,13Z,16Z)-Docosatetraenoyl-CoA <=> (S)-3-Hydroxybutanoyl-CoA + 7,10,13,16-Docosatetraenoic acid

97953. R120286
   (R)-3-Hydroxybutanoate + 4-Aminobutanoyl-CoA <=> 4-Aminobutanoate + (S)-3-Hydroxybutanoyl-CoA

97954. R120407
   Long-chain carboxylate + (S)-3-Hydroxybutanoyl-CoA <=> (R)-3-Hydroxybutanoate + Short-chain acyl-CoA

97955. R120354
   Long-chain carboxylate + Phenylglyoxylyl-CoA <=> alpha-Oxo-benzeneacetic acid + Short-chain acyl-CoA

97956. R120356
   Long-chain carboxylate + (9Z,12Z,15Z)-Octadecatrienoyl-CoA <=> (9Z,12Z,15Z)-Octadecatrienoic acid + Short-chain acyl-CoA

97957. R120358
   Long-chain carboxylate + (5Z,8Z,11Z,14Z,17Z)-Icosapentaenoyl-CoA <=> (5Z,8Z,11Z,14Z,17Z)-Icosapentaenoic acid + Short-chain acyl-CoA

97958. R120360
   Long-chain carboxylate + (4Z,7Z,10Z,13Z,16Z,19Z)-Docosahexaenoyl-CoA <=> (4Z,7Z,10Z,13Z,16Z,19Z)-Docosahexaenoic acid + Short-chain acyl-CoA

97959. R120366
   Long-chain carboxylate + 3-Hydroxy-5-oxohexanoyl-CoA <=> 3-Hydroxy-5-oxohexanoate + Short-chain acyl-CoA

97960. R120236
   4-Aminobutanoyl-CoA + 3-Hydroxy-5-oxohexanoate <=> 4-Aminobutanoate + 3-Hydroxy-5-oxohexanoyl-CoA

97961. R120460
   (S)-3-Hydroxy-3-methylglutaryl-CoA + 3-Hydroxy-5-oxohexanoate <=> 3-Hydroxy-3-methylglutarate + 3-Hydroxy-5-oxohexanoyl-CoA

97962. R120683
   Sinapoyl-CoA + 3-Hydroxy-5-oxohexanoate <=> Sinapate + 3-Hydroxy-5-oxohexanoyl-CoA

97963. R120875
   Glutarate + 3-Hydroxy-5-oxohexanoyl-CoA <=> Glutaryl-CoA + 3-Hydroxy-5-oxohexanoate

97964. R120974
   Itaconate + 3-Hydroxy-5-oxohexanoyl-CoA <=> Itaconyl-CoA + 3-Hydroxy-5-oxohexanoate

97965. R121060
   Oleoyl-CoA + 3-Hydroxy-5-oxohexanoate <=> (9Z)-Octadecenoic acid + 3-Hydroxy-5-oxohexanoyl-CoA

97966. R121150
   Cinnamoyl-CoA + 3-Hydroxy-5-oxohexanoate <=> trans-Cinnamate + 3-Hydroxy-5-oxohexanoyl-CoA

97967. R121241
   Phenylacetic acid + 3-Hydroxy-5-oxohexanoyl-CoA <=> Phenylacetyl-CoA + 3-Hydroxy-5-oxohexanoate

97968. R121324
   2,3-Dehydroacyl-CoA + 3-Hydroxy-5-oxohexanoate <=> 2,3-Ene acid + 3-Hydroxy-5-oxohexanoyl-CoA

97969. R121415
   2-Methylpropanoate + 3-Hydroxy-5-oxohexanoyl-CoA <=> 2-Methylpropanoyl-CoA + 3-Hydroxy-5-oxohexanoate

97970. R121497
   (3S)-3-Hydroxyacyl-CoA + 3-Hydroxy-5-oxohexanoate <=> 3-Hydroxymonocarboxylic acid + 3-Hydroxy-5-oxohexanoyl-CoA

97971. R121593
   4-Hydroxyphenylacetate + 3-Hydroxy-5-oxohexanoyl-CoA <=> 4-Hydroxyphenylacetyl-CoA + 3-Hydroxy-5-oxohexanoate

97972. R121672
   Methylmalonate + 3-Hydroxy-5-oxohexanoyl-CoA <=> (S)-Methylmalonyl-CoA + 3-Hydroxy-5-oxohexanoate

97973. R121816
   Cholic acid + 3-Hydroxy-5-oxohexanoyl-CoA <=> Choloyl-CoA + 3-Hydroxy-5-oxohexanoate

97974. R121966
   Pentanoate + 3-Hydroxy-5-oxohexanoyl-CoA <=> Pentanoyl-CoA + 3-Hydroxy-5-oxohexanoate

97975. R122054
   Citramalate + 3-Hydroxy-5-oxohexanoyl-CoA <=> Citramalyl-CoA + 3-Hydroxy-5-oxohexanoate

97976. R122144
   3-Oxoadipate + 3-Hydroxy-5-oxohexanoyl-CoA <=> 3-Oxoadipyl-CoA + 3-Hydroxy-5-oxohexanoate

97977. R122240
   Crotonoyl-CoA + 3-Hydroxy-5-oxohexanoate <=> 2-Butenoate + 3-Hydroxy-5-oxohexanoyl-CoA

97978. R122325
   Propenoyl-CoA + 3-Hydroxy-5-oxohexanoate <=> Acrylic acid + 3-Hydroxy-5-oxohexanoyl-CoA

97979. R122525
   4-Hydroxybutanoic acid + 3-Hydroxy-5-oxohexanoyl-CoA <=> 4-Hydroxybutyryl-CoA + 3-Hydroxy-5-oxohexanoate

97980. R122607
   3-Hydroxypropionyl-CoA + 3-Hydroxy-5-oxohexanoate <=> 3-Hydroxypropanoate + 3-Hydroxy-5-oxohexanoyl-CoA

97981. R122677
   3-Hydroxy-5-oxohexanoyl-CoA + 2-Methylbutyrate <=> 2-Methylbutanoyl-CoA + 3-Hydroxy-5-oxohexanoate

97982. R122748
   Pimelate + 3-Hydroxy-5-oxohexanoyl-CoA <=> 6-Carboxyhexanoyl-CoA + 3-Hydroxy-5-oxohexanoate

97983. R122829
   (R)-2-Hydroxyglutarate + 3-Hydroxy-5-oxohexanoyl-CoA <=> 2-Hydroxyglutaryl-CoA + 3-Hydroxy-5-oxohexanoate

97984. R122909
   (R)-3-Hydroxybutanoate + 3-Hydroxy-5-oxohexanoyl-CoA <=> (S)-3-Hydroxybutanoyl-CoA + 3-Hydroxy-5-oxohexanoate

97985. R120489
   (S)-3-Hydroxy-3-methylglutaryl-CoA + (R)-3-Hydroxybutanoate <=> (S)-3-Hydroxybutanoyl-CoA + 3-Hydroxy-3-methylglutarate

97986. R120712
   Sinapoyl-CoA + (R)-3-Hydroxybutanoate <=> Sinapate + (S)-3-Hydroxybutanoyl-CoA

97987. R120802
   Stearoyl-CoA + (R)-3-Hydroxybutanoate <=> (S)-3-Hydroxybutanoyl-CoA + Octadecanoic acid

97988. R120910
   Glutarate + (S)-3-Hydroxybutanoyl-CoA <=> Glutaryl-CoA + (R)-3-Hydroxybutanoate

97989. R119340
   Glutarate + Lactoyl-CoA <=> (S)-Lactate + Glutaryl-CoA

97990. R114917
   (S)-Lactate + Cholesterol sulfate <=> Cholesterol + (S)-2-O-Sulfolactate

97991. R113971
   AMP + Cholesterol sulfate <=> Cholesterol + Adenylyl sulfate

97992. R114055
   Cholesterol + D-Galactose 6-sulfate <=> D-Glucose + Cholesterol sulfate

97993. R114138
   Cholesterol + UDP-N-acetyl-D-galactosamine 4-sulfate <=> UDP-N-acetyl-alpha-D-glucosamine|UDP-N-acetyl-D-glucosamine|UDP-N-acetylglucosamine| + Cholesterol sulfate

97994. R114220
   L-Serine + Cholesterol sulfate <=> Cholesterol + L-Serine O-sulfate

97995. R114301
   Alcohol + Cholesterol sulfate <=> Cholesterol + Alkyl sulfate

97996. R114292
   Alcohol + Dopamine 3-O-sulfate <=> Alkyl sulfate + Dopamine

97997. R114293
   Alcohol + Dopamine 4-O-sulfate <=> Alkyl sulfate + Dopamine

97998. R114294
   Alcohol + Polyvinyl sulfate <=> Polyvinyl alcohol + Alkyl sulfate

97999. R114295
   Alcohol + 17beta-Estradiol-3-(beta-D-glucuronide) 17-sulfate <=> Alkyl sulfate + Estradiol-17alpha 3-D-glucuronoside

98000. R114296
   Alcohol + Glycochenodeoxycholate 7-sulfate <=> Alkyl sulfate + Glycochenodeoxycholate

98001. R114308
   Alcohol + Deacetylepithienamycin F <=> Alkyl sulfate + Thienamycin

98002. R114309
   Alcohol + Seminolipid <=> Alkyl sulfate + Galactosyl-1-alkyl-2-acylglycerol

98003. R114310
   Alcohol + Chondroitin 4,6-sulfate <=> Chondroitin 6-sulfate + Alkyl sulfate

98004. R114311
   Alcohol + Chondroitin 4,6-sulfate <=> Chondroitin 4-sulfate + Alkyl sulfate

98005. R114312
   Alcohol + Psychosine sulfate <=> Psychosine + Alkyl sulfate

98006. R90874
   Raffinose + Psychosine <=> Sphingosine + Lychnose

98007. R89255
   (R)-Mevalonate + Sphingosine 1-phosphate <=> Sphingosine + (R)-5-Phosphomevalonate

98008. R91724
   Pyridoxamine + Sphingosine 1-phosphate <=> Sphingosine + Pyridoxamine phosphate

98009. R92232
   Propane-1,2-diol + Sphingosine 1-phosphate <=> Sphingosine + Propane-1,2-diol 1-phosphate

98010. R92151
   Propane-1,2-diol + 3'-Ribonucleotide <=> Nucleoside + Propane-1,2-diol 1-phosphate

98011. R92153
   Propane-1,2-diol + 5-Amino-6-(5'-phospho-D-ribitylamino)uracil <=> Propane-1,2-diol 1-phosphate + 5-Amino-6-(1-D-ribitylamino)uracil

98012. R92155
   Propane-1,2-diol + Dihydrostreptomycin 6,3''-bis-phosphate <=> Propane-1,2-diol 1-phosphate + Dihydrostreptomycin 3''-phosphate

98013. R92156
   Propane-1,2-diol + N-Acetyl-D-glucosamine 1,6-bisphosphate <=> N-Acetyl-D-glucosamine 6-phosphate + Propane-1,2-diol 1-phosphate

98014. R92157
   Propane-1,2-diol + N-Acetyl-D-glucosamine 1,6-bisphosphate <=> Propane-1,2-diol 1-phosphate + N-Acetyl-D-glucosamine 1-phosphate

98015. R92158
   Propane-1,2-diol + L-Fucose 1-phosphate <=> L-Rhamnose + Propane-1,2-diol 1-phosphate

98016. R92161
   Propane-1,2-diol + 1-(5-Phosphoribosyl)imidazole-4-acetate <=> Propane-1,2-diol 1-phosphate + (1-Ribosylimidazole)-4-acetate

98017. R92167
   Propane-1,2-diol + Cytidine 2'-phosphate <=> Cytidine + Propane-1,2-diol 1-phosphate

98018. R92173
   Propane-1,2-diol + Shikimate 3-phosphate <=> Shikimate + Propane-1,2-diol 1-phosphate

98019. R92174
   Propane-1,2-diol + Streptamine phosphate <=> Streptamine + Propane-1,2-diol 1-phosphate

98020. R91506
   Deoxyuridine + Streptamine phosphate <=> dUMP + Streptamine

98021. R91513
   Deoxyuridine + Streptamine 4-phosphate <=> dUMP + Streptamine

98022. R91666
   Pyridoxamine + Streptamine phosphate <=> Pyridoxamine phosphate + Streptamine

98023. R91677
   Pyridoxamine + Streptamine 4-phosphate <=> Pyridoxamine phosphate + Streptamine

98024. R91819
   Deoxyadenosine + Streptamine phosphate <=> dAMP + Streptamine

98025. R91826
   Deoxyadenosine + Streptamine 4-phosphate <=> dAMP + Streptamine

98026. R92185
   Propane-1,2-diol + Streptamine 4-phosphate <=> Streptamine + Propane-1,2-diol 1-phosphate

98027. R92356
   2-Deoxy-D-glucose + Streptamine phosphate <=> Streptamine + 2-Deoxy-D-glucose 6-phosphate

98028. R92367
   2-Deoxy-D-glucose + Streptamine 4-phosphate <=> Streptamine + 2-Deoxy-D-glucose 6-phosphate

98029. R92894
   beta-D-Galactoside + Streptamine phosphate <=> Streptamine + 6-Phospho-beta-D-galactoside

98030. R92909
   beta-D-Galactoside + Streptamine 4-phosphate <=> Streptamine + 6-Phospho-beta-D-galactoside

98031. R93339
   Deoxyribonucleotide + Streptamine phosphate <=> Streptamine + Deoxynucleoside diphosphate

98032. R93350
   Deoxyribonucleotide + Streptamine 4-phosphate <=> Streptamine + Deoxynucleoside diphosphate

98033. R94107
   N-Acyl-D-mannosamine + Streptamine phosphate <=> N-Acyl-D-mannosamine 6-phosphate + Streptamine

98034. R94118
   N-Acyl-D-mannosamine + Streptamine 4-phosphate <=> N-Acyl-D-mannosamine 6-phosphate + Streptamine

98035. R95109
   2-Deoxy-D-ribose 1-phosphate + Streptamine phosphate <=> Streptamine + D-Ribose 1-diphosphate

98036. R95110
   2-Deoxy-D-ribose 1-phosphate + Streptamine phosphate <=> Streptamine + 2-Deoxy-D-ribose 1,5-bisphosphate

98037. R95131
   2-Deoxy-D-ribose 1-phosphate + Streptamine 4-phosphate <=> Streptamine + D-Ribose 1-diphosphate

98038. R95132
   2-Deoxy-D-ribose 1-phosphate + Streptamine 4-phosphate <=> Streptamine + 2-Deoxy-D-ribose 1,5-bisphosphate

98039. R96207
   dCDP + Streptamine phosphate <=> dCTP + Streptamine

98040. R96218
   dCDP + Streptamine 4-phosphate <=> dCTP + Streptamine

98041. R96403
   Nucleoside + Streptamine phosphate <=> 5'-Phosphomononucleotide + Streptamine

98042. R96410
   Nucleoside + Streptamine 4-phosphate <=> 5'-Phosphomononucleotide + Streptamine

98043. R96802
   Sphinganine + Streptamine phosphate <=> Sphinganine 1-phosphate + Streptamine

98044. R96816
   Sphinganine + Streptamine 4-phosphate <=> Sphinganine 1-phosphate + Streptamine

98045. R97159
   Tropomyosin + Streptamine phosphate <=> [Acetyl-CoA carboxylase] phosphate + Streptamine

98046. R97153
   Tropomyosin + Sorbose 1-phosphate <=> [Acetyl-CoA carboxylase] phosphate + Sorbose

98047. R97155
   Tropomyosin + 1-Phospho-alpha-D-galacturonate <=> D-Glucuronate + [Acetyl-CoA carboxylase] phosphate

98048. R97158
   Tropomyosin + Shikimate 3-phosphate <=> Shikimate + [Acetyl-CoA carboxylase] phosphate

98049. R97160
   Tropomyosin + (6S)-6beta-Hydroxy-1,4,5,6-tetrahydronicotinamide-adenine dinucleotide phosphate <=> [Acetyl-CoA carboxylase] phosphate + (6S)-6beta-Hydroxy-1,4,5,6-tetrahydronicotinamide-adenine dinucleotide

98050. R97163
   Tropomyosin + 2,3,2'3'-Tetrakis(3-hydroxytetradecanoyl)-D-glucosaminyl-1,6-beta-D-glucosamine 1,4'-bisphosphate <=> [Acetyl-CoA carboxylase] phosphate + Lipid A disaccharide

98051. R97170
   Tropomyosin + Aldohexose 6-phosphate <=> [Acetyl-CoA carboxylase] phosphate + Galactose

98052. R97172
   Tropomyosin + Kanamycin A 3'-phosphate <=> [Acetyl-CoA carboxylase] phosphate + Kanamycin A

98053. R97173
   Tropomyosin + 3-Phospho-D-erythronate <=> [Acetyl-CoA carboxylase] phosphate + Threonate

98054. R97174
   Tropomyosin + 5-Phosphonooxy-L-lysine <=> [Acetyl-CoA carboxylase] phosphate + L-Hydroxylysine

98055. R97176
   Tropomyosin + 7''-O-Phosphohygromycin <=> [Acetyl-CoA carboxylase] phosphate + Destomysin

98056. R97177
   Tropomyosin + 4-Phospho-D-erythronate <=> [Acetyl-CoA carboxylase] phosphate + Threonate

98057. R97178
   Tropomyosin + Erythrulose 1-phosphate <=> [Acetyl-CoA carboxylase] phosphate + D-Erythrulose

98058. R97179
   Tropomyosin + Nucleoside 2'-phosphate <=> Nucleoside + [Acetyl-CoA carboxylase] phosphate

98059. R97180
   Tropomyosin + Streptamine 4-phosphate <=> [Acetyl-CoA carboxylase] phosphate + Streptamine

98060. R97181
   Tropomyosin + 3'-Phosphopolynucleotide <=> tRNA + [Acetyl-CoA carboxylase] phosphate

98061. R97183
   Tropomyosin + Deoxy-5-methylcytidylate <=> [Acetyl-CoA carboxylase] phosphate + 5-Methyl-2'-deoxycytidine

98062. R97184
   Tropomyosin + Pyrimidine 5'-nucleotide <=> [Acetyl-CoA carboxylase] phosphate + Pyrimidine nucleoside

98063. R97185
   Tropomyosin + 2'-Phosphoadenylylsulfate <=> Adenylyl sulfate + [Acetyl-CoA carboxylase] phosphate

98064. R97186
   Tropomyosin + D-Erythrulose 4-phosphate <=> [Acetyl-CoA carboxylase] phosphate + D-Erythrulose

98065. R97187
   Tropomyosin + 3-(ADP)-2-phosphoglycerate <=> [Acetyl-CoA carboxylase] phosphate + 3-(ADP)-glycerate

98066. R97188
   Tropomyosin + O-Alkylglycerone phosphate <=> [Acetyl-CoA carboxylase] phosphate + O-Alkylglycerone

98067. R97189
   Tropomyosin + Streptomycin 3''-phosphate <=> Streptomycin + [Acetyl-CoA carboxylase] phosphate

98068. R97190
   Tropomyosin + alpha-D-Xylose 1-phosphate <=> D-Xylose + [Acetyl-CoA carboxylase] phosphate

98069. R97191
   Tropomyosin + D-Galactosamine 1-phosphate <=> D-Glucosamine + [Acetyl-CoA carboxylase] phosphate

98070. R97192
   Tropomyosin + Oleandomycin 2'-O-phosphate <=> [Acetyl-CoA carboxylase] phosphate + Oleandomycin

98071. R97193
   Tropomyosin + alpha-D-Glucose 3-phosphate <=> D-Glucose + [Acetyl-CoA carboxylase] phosphate

98072. R97194
   Tropomyosin + 2-Deoxystreptamine phospahte <=> [Acetyl-CoA carboxylase] phosphate + 2-Deoxystreptamine

98073. R97195
   Tropomyosin + Adenosine 2',5'-bisphosphate <=> AMP + [Acetyl-CoA carboxylase] phosphate

98074. R97196
   Tropomyosin + Adenosine 2',5'-bisphosphate <=> Adenosine 2'-phosphate + [Acetyl-CoA carboxylase] phosphate

98075. R97197
   Tropomyosin + 5-Fluorodeoxyuridine monophosphate <=> [Acetyl-CoA carboxylase] phosphate + 5-Fluorodeoxyuridine

98076. R97199
   Tropomyosin + N-Acetyl-D-glucosamine 1-phosphate <=> N-Acetyl-D-glucosamine + [Acetyl-CoA carboxylase] phosphate

98077. R97206
   Tropomyosin + 1-Alkyl-sn-glycero-3-phosphate <=> [Acetyl-CoA carboxylase] phosphate + 1-Alkyl-sn-glycerol

98078. R97207
   Tropomyosin + 2-Acyl-sn-glycerol 3-phosphate <=> [Acetyl-CoA carboxylase] phosphate + 2-Acylglycerol

98079. R97208
   Tropomyosin + 2-Deoxystreptamine 4-phosphate <=> [Acetyl-CoA carboxylase] phosphate + 2-Deoxystreptamine

98080. R97211
   Tropomyosin + 7-Methylguanosine 5'-phosphate <=> [Acetyl-CoA carboxylase] phosphate + N7-Methylguanosine

98081. R97213
   Tropomyosin + S-Methyl-5-thio-D-ribose 1-phosphate <=> [Acetyl-CoA carboxylase] phosphate + 5-Methylthio-D-ribose

98082. R97214
   Tropomyosin + Dihydrostreptomycin 3''-phosphate <=> Dihydrostreptomycin + [Acetyl-CoA carboxylase] phosphate

98083. R97216
   Tropomyosin + S-Methyl-3-phospho-1-thio-D-glycerate <=> [Acetyl-CoA carboxylase] phosphate + S-Methyl-1-thio-D-glycerate

98084. R97220
   Tropomyosin + 1D-myo-Inositol 1,3,4,6-tetrakisphosphate <=> 1D-myo-Inositol 1,3,4-trisphosphate + [Acetyl-CoA carboxylase] phosphate

98085. R97594
   L-Histidinol + 1D-myo-Inositol 3,4,5,6-tetrakisphosphate <=> L-Histidinol phosphate + 1D-myo-Inositol 1,3,4-trisphosphate

98086. R97600
   L-Histidinol + 1D-myo-Inositol 1,3,4,5-tetrakisphosphate <=> L-Histidinol phosphate + 1D-myo-Inositol 1,3,4-trisphosphate

98087. R97603
   L-Histidinol + 1D-myo-Inositol 1,3,4-trisphosphate <=> L-Histidinol phosphate + D-myo-Inositol 1,3-bisphosphate

98088. R97761
   L-Rhamnulose + 1D-myo-Inositol 1,3,4-trisphosphate <=> L-Fuculose 1-phosphate + D-myo-Inositol 1,3-bisphosphate

98089. R97937
   Pantothenate + 1D-myo-Inositol 1,3,4-trisphosphate <=> D-4'-Phosphopantothenate + D-myo-Inositol 1,3-bisphosphate

98090. R94830
   beta-D-Fructose 2,6-bisphosphate + Pantothenate <=> beta-D-Fructose 2-phosphate + D-4'-Phosphopantothenate

98091. R94807
   beta-D-Fructose 2,6-bisphosphate + Dihydrostreptomycin 6-phosphate <=> Dihydrostreptomycin 3'alpha,6-bisphosphate + beta-D-Fructose 2-phosphate

98092. R94377
   D-Mannitol 1-phosphate + Dihydrostreptomycin 6-phosphate <=> Mannitol + Dihydrostreptomycin 3'alpha,6-bisphosphate

98093. R95019
   2-Deoxy-D-ribose 1-phosphate + Dihydrostreptomycin 3'alpha,6-bisphosphate <=> Dihydrostreptomycin 3'alpha-phosphate + D-Ribose 1-diphosphate

98094. R95020
   2-Deoxy-D-ribose 1-phosphate + Dihydrostreptomycin 3'alpha,6-bisphosphate <=> 2-Deoxy-D-ribose 1,5-bisphosphate + Dihydrostreptomycin 3'alpha-phosphate

98095. R93375
   Deoxyribonucleotide + 2-Deoxy-D-ribose 1,5-bisphosphate <=> 2-Deoxy-D-ribose 1-phosphate + Deoxynucleoside diphosphate

98096. R93302
   Deoxyribonucleotide + alpha,alpha'-Trehalose 6-phosphate <=> alpha,alpha-Trehalose + Deoxynucleoside diphosphate

98097. R93308
   Deoxyribonucleotide + (Glycerophosphate)n <=> Glycerophosphoglycerol + Deoxynucleoside diphosphate

98098. R94084
   N-Acyl-D-mannosamine + (Glycerophosphate)n <=> N-Acyl-D-mannosamine 6-phosphate + Glycerophosphoglycerol

98099. R94859
   beta-D-Fructose 2,6-bisphosphate + Glycerophosphoglycerol <=> (Glycerophosphate)n + beta-D-Fructose 2-phosphate

98100. R95057
   2-Deoxy-D-ribose 1-phosphate + (Glycerophosphate)n <=> Glycerophosphoglycerol + D-Ribose 1-diphosphate

98101. R95058
   2-Deoxy-D-ribose 1-phosphate + (Glycerophosphate)n <=> Glycerophosphoglycerol + 2-Deoxy-D-ribose 1,5-bisphosphate

98102. R95520
   Deoxynucleoside 3'-phosphate + Glycerophosphoglycerol <=> Deoxynucleoside + (Glycerophosphate)n

98103. R93210
   Deoxyribonucleotide + 1-(1-Alkenyl)-sn-glycerol <=> Deoxynucleoside + 1-(1-Alkenyl)-sn-glycero-3-phosphate

98104. R92256
   Propane-1,2-diol + 1-(1-Alkenyl)-sn-glycero-3-phosphate <=> Propane-1,2-diol 1-phosphate + 1-(1-Alkenyl)-sn-glycerol

98105. R92433
   2-Deoxy-D-glucose + 1-(1-Alkenyl)-sn-glycero-3-phosphate <=> 2-Deoxy-D-glucose 6-phosphate + 1-(1-Alkenyl)-sn-glycerol

98106. R93061
   beta-D-Galactoside + 1-(1-Alkenyl)-sn-glycero-3-phosphate <=> 6-Phospho-beta-D-galactoside + 1-(1-Alkenyl)-sn-glycerol

98107. R93425
   Deoxyribonucleotide + 1-(1-Alkenyl)-sn-glycero-3-phosphate <=> Deoxynucleoside diphosphate + 1-(1-Alkenyl)-sn-glycerol

98108. R93659
   3-Dehydro-L-gulonate + 1-(1-Alkenyl)-sn-glycero-3-phosphate <=> 3-Dehydro-L-gulonate 6-phosphate + 1-(1-Alkenyl)-sn-glycerol

98109. R93634
   3-Dehydro-L-gulonate + N1-(5-Phospho-alpha-D-ribosyl)-5,6-dimethylbenzimidazole <=> alpha-Ribazole + 3-Dehydro-L-gulonate 6-phosphate

98110. R93636
   3-Dehydro-L-gulonate + 2-Acyl-1-alkyl-sn-glycero-3-phosphate <=> 1-Alkyl-2-acylglycerol + 3-Dehydro-L-gulonate 6-phosphate

98111. R93638
   3-Dehydro-L-gulonate + 3'-Phosphoadenylylselenate <=> Adenylylselenate + 3-Dehydro-L-gulonate 6-phosphate

98112. R93639
   3-Dehydro-L-gulonate + 3'-CMP <=> Cytidine + 3-Dehydro-L-gulonate 6-phosphate

98113. R93640
   3-Dehydro-L-gulonate + N-Acetyl-O-demethylpuromycin-5'-phosphate <=> N-Acetyl-O-demethylpuromycin + 3-Dehydro-L-gulonate 6-phosphate

98114. R93641
   3-Dehydro-L-gulonate + Phosphatidylinositol-3,4,5-trisphosphate <=> 1-Phosphatidyl-D-myo-inositol 4,5-bisphosphate + 3-Dehydro-L-gulonate 6-phosphate

98115. R93642
   3-Dehydro-L-gulonate + Phosphatidylinositol-3,4,5-trisphosphate <=> 1-Phosphatidyl-1D-myo-inositol 3,5-bisphosphate + 3-Dehydro-L-gulonate 6-phosphate

98116. R93643
   3-Dehydro-L-gulonate + O-Phospho-4-hydroxy-L-threonine <=> 4-Hydroxy-L-threonine + 3-Dehydro-L-gulonate 6-phosphate

98117. R93644
   3-Dehydro-L-gulonate + Arbutin 6-phosphate <=> Arbutin + 3-Dehydro-L-gulonate 6-phosphate

98118. R93645
   3-Dehydro-L-gulonate + Salicin 6-phosphate <=> Salicin + 3-Dehydro-L-gulonate 6-phosphate

98119. R93646
   3-Dehydro-L-gulonate + Guanosine 3'-phosphate <=> Guanosine + 3-Dehydro-L-gulonate 6-phosphate

98120. R93647
   3-Dehydro-L-gulonate + 2'-Deoxyinosine 5'-phosphate <=> Deoxyinosine + 3-Dehydro-L-gulonate 6-phosphate

98121. R93648
   3-Dehydro-L-gulonate + 2-Deoxy-5-keto-D-gluconic acid 6-phosphate <=> 2-Deoxy-5-keto-D-gluconic acid + 3-Dehydro-L-gulonate 6-phosphate

98122. R93649
   3-Dehydro-L-gulonate + Adenosyl cobinamide phosphate <=> Adenosyl cobinamide + 3-Dehydro-L-gulonate 6-phosphate

98123. R93650
   3-Dehydro-L-gulonate + Clitidine 5'-phosphate <=> 3-Dehydro-L-gulonate 6-phosphate + Clitidine

98124. R93651
   3-Dehydro-L-gulonate + 1-Deoxy-D-xylulose 5-phosphate <=> 1-Deoxy-D-xylulose + 3-Dehydro-L-gulonate 6-phosphate

98125. R93652
   3-Dehydro-L-gulonate + Clindamycin phosphate <=> Clindamycin + 3-Dehydro-L-gulonate 6-phosphate

98126. R93653
   3-Dehydro-L-gulonate + Kanosamine 6-phosphate <=> Kanosamine + 3-Dehydro-L-gulonate 6-phosphate

98127. R93655
   3-Dehydro-L-gulonate + D-glycero-beta-D-manno-Heptose 1,7-bisphosphate <=> D-glycero-beta-D-manno-Heptose 7-phosphate + 3-Dehydro-L-gulonate 6-phosphate

98128. R93656
   3-Dehydro-L-gulonate + D-glycero-beta-D-manno-Heptose 1,7-bisphosphate <=> D-glycero-beta-D-manno-Heptose 1-phosphate + 3-Dehydro-L-gulonate 6-phosphate

98129. R93657
   3-Dehydro-L-gulonate + 2-(alpha-D-Mannosyl)-3-phosphoglycerate <=> 2(alpha-D-Mannosyl)-D-glycerate + 3-Dehydro-L-gulonate 6-phosphate

98130. R93658
   3-Dehydro-L-gulonate + 1-Phosphatidyl-1D-myo-inositol 3,5-bisphosphate <=> 1-Phosphatidyl-1D-myo-inositol 3-phosphate + 3-Dehydro-L-gulonate 6-phosphate

98131. R93661
   3-Dehydro-L-gulonate + L-Threonine O-3-phosphate <=> L-Threonine + 3-Dehydro-L-gulonate 6-phosphate

98132. R93662
   3-Dehydro-L-gulonate + Nicotinic acid adenine dinucleotide phosphate <=> Deamino-NAD+ + 3-Dehydro-L-gulonate 6-phosphate

98133. R94920
   2-Deoxy-D-ribose 1-phosphate + 3-Dehydro-L-gulonate 6-phosphate <=> 3-Dehydro-L-gulonate + D-Ribose 1-diphosphate

98134. R94388
   D-Mannitol 1-phosphate + 2-Deoxy-D-ribose 1-phosphate <=> Mannitol + D-Ribose 1-diphosphate

98135. R88611
   Mannitol + (6S)-6beta-Hydroxy-1,4,5,6-tetrahydronicotinamide-adenine dinucleotide phosphate <=> D-Mannitol 1-phosphate + (6S)-6beta-Hydroxy-1,4,5,6-tetrahydronicotinamide-adenine dinucleotide

98136. R87930
   Thiamine + (6S)-6beta-Hydroxy-1,4,5,6-tetrahydronicotinamide-adenine dinucleotide phosphate <=> Thiamin monophosphate + (6S)-6beta-Hydroxy-1,4,5,6-tetrahydronicotinamide-adenine dinucleotide

98137. R88128
   Xylitol + (6S)-6beta-Hydroxy-1,4,5,6-tetrahydronicotinamide-adenine dinucleotide phosphate <=> D-Ribitol 5-phosphate + (6S)-6beta-Hydroxy-1,4,5,6-tetrahydronicotinamide-adenine dinucleotide

98138. R89194
   (R)-Mevalonate + (6S)-6beta-Hydroxy-1,4,5,6-tetrahydronicotinamide-adenine dinucleotide phosphate <=> (R)-5-Phosphomevalonate + (6S)-6beta-Hydroxy-1,4,5,6-tetrahydronicotinamide-adenine dinucleotide

98139. R90663
   Cytidine + (6S)-6beta-Hydroxy-1,4,5,6-tetrahydronicotinamide-adenine dinucleotide phosphate <=> CMP + (6S)-6beta-Hydroxy-1,4,5,6-tetrahydronicotinamide-adenine dinucleotide

98140. R91507
   Deoxyuridine + (6S)-6beta-Hydroxy-1,4,5,6-tetrahydronicotinamide-adenine dinucleotide phosphate <=> dUMP + (6S)-6beta-Hydroxy-1,4,5,6-tetrahydronicotinamide-adenine dinucleotide

98141. R87322
   dUMP + Tricalcium phosphate <=> Orthophosphate + Diphosphate + Deoxyuridine

98142. R87324
   dUMP + 2-Amino-4-hydroxy-6-(D-erythro-1,2,3-trihydroxypropyl)-7,8-dihydropteridine <=> Deoxyuridine + Dihydroneopterin phosphate

98143. R87974
   Thiamine + Dihydroneopterin phosphate <=> Thiamin monophosphate + 2-Amino-4-hydroxy-6-(D-erythro-1,2,3-trihydroxypropyl)-7,8-dihydropteridine

98144. R88168
   Xylitol + Dihydroneopterin phosphate <=> D-Ribitol 5-phosphate + 2-Amino-4-hydroxy-6-(D-erythro-1,2,3-trihydroxypropyl)-7,8-dihydropteridine

98145. R88665
   Mannitol + Dihydroneopterin phosphate <=> D-Mannitol 1-phosphate + 2-Amino-4-hydroxy-6-(D-erythro-1,2,3-trihydroxypropyl)-7,8-dihydropteridine

98146. R89238
   (R)-Mevalonate + Dihydroneopterin phosphate <=> (R)-5-Phosphomevalonate + 2-Amino-4-hydroxy-6-(D-erythro-1,2,3-trihydroxypropyl)-7,8-dihydropteridine

98147. R89924
   Sedoheptulose 1,7-bisphosphate + 2-Amino-4-hydroxy-6-(D-erythro-1,2,3-trihydroxypropyl)-7,8-dihydropteridine <=> Dihydroneopterin phosphate + Sedoheptulose 1-phosphate

98148. R89925
   Sedoheptulose 1,7-bisphosphate + 2-Amino-4-hydroxy-6-(D-erythro-1,2,3-trihydroxypropyl)-7,8-dihydropteridine <=> Sedoheptulose 7-phosphate + Dihydroneopterin phosphate

98149. R89897
   Sedoheptulose 1,7-bisphosphate + S-Methyl-1-thio-D-glycerate <=> S-Methyl-3-phospho-1-thio-D-glycerate + Sedoheptulose 7-phosphate

98150. R89896
   Sedoheptulose 1,7-bisphosphate + S-Methyl-1-thio-D-glycerate <=> S-Methyl-3-phospho-1-thio-D-glycerate + Sedoheptulose 1-phosphate

98151. R91202
   Erythritol + S-Methyl-3-phospho-1-thio-D-glycerate <=> D-Erythritol 4-phosphate + S-Methyl-1-thio-D-glycerate

98152. R91205
   Erythritol + Dihydroneopterin phosphate <=> D-Erythritol 4-phosphate + 2-Amino-4-hydroxy-6-(D-erythro-1,2,3-trihydroxypropyl)-7,8-dihydropteridine

98153. R91208
   Erythritol + 1-Phosphatidyl-D-myo-inositol 4,5-bisphosphate <=> D-Erythritol 4-phosphate + 1-Phosphatidyl-1D-myo-inositol 3-phosphate

98154. R91209
   Erythritol + 2-(alpha-D-Galactosyl)-sn-glycerol 3-phosphate <=> D-Erythritol 4-phosphate + 2-(beta-D-Glucosyl)-sn-glycerol

98155. R91211
   Erythritol + 3'-Deoxydihydrostreptomycin 6,3''-bis-phosphate <=> D-Erythritol 4-phosphate + 3'-Deoxydihydrostreptomycin 3''-phosphate

98156. R91215
   Erythritol + alpha-D-Galactosyl-(1,1')-sn-glycerol 3-phosphate <=> D-Erythritol 4-phosphate + 3-beta-D-Galactosyl-sn-glycerol

98157. R91219
   Erythritol + 2-Acyl-1-alkyl-sn-glycero-3-phosphate <=> 1-Alkyl-2-acylglycerol + D-Erythritol 4-phosphate

98158. R90828
   Raffinose + Galactosyl-1-alkyl-2-acylglycerol <=> 1-Alkyl-2-acylglycerol + Lychnose

98159. R91722
   Pyridoxamine + 2-Acyl-1-alkyl-sn-glycero-3-phosphate <=> Pyridoxamine phosphate + 1-Alkyl-2-acylglycerol

98160. R92230
   Propane-1,2-diol + 2-Acyl-1-alkyl-sn-glycero-3-phosphate <=> 1-Alkyl-2-acylglycerol + Propane-1,2-diol 1-phosphate

98161. R92410
   2-Deoxy-D-glucose + 2-Acyl-1-alkyl-sn-glycero-3-phosphate <=> 1-Alkyl-2-acylglycerol + 2-Deoxy-D-glucose 6-phosphate

98162. R92983
   beta-D-Galactoside + 2-Acyl-1-alkyl-sn-glycero-3-phosphate <=> 1-Alkyl-2-acylglycerol + 6-Phospho-beta-D-galactoside

98163. R93398
   Deoxyribonucleotide + 2-Acyl-1-alkyl-sn-glycero-3-phosphate <=> 1-Alkyl-2-acylglycerol + Deoxynucleoside diphosphate

98164. R94160
   N-Acyl-D-mannosamine + 2-Acyl-1-alkyl-sn-glycero-3-phosphate <=> N-Acyl-D-mannosamine 6-phosphate + 1-Alkyl-2-acylglycerol

98165. R94743
   Xanthosine 5'-phosphate + 2-Acyl-1-alkyl-sn-glycero-3-phosphate <=> XDP + 1-Alkyl-2-acylglycerol

98166. R94744
   Xanthosine 5'-phosphate + Purine mononucleotide <=> XDP + Nebularine

98167. R94745
   Xanthosine 5'-phosphate + Sphingosine 1-phosphate <=> Sphingosine + XDP

98168. R94746
   Xanthosine 5'-phosphate + N-Acetylneuraminate 9-phosphate <=> N-Acetylneuraminate + XDP

98169. R94747
   Xanthosine 5'-phosphate + 3'-Phosphoadenylylselenate <=> XDP + Adenylylselenate

98170. R94748
   Xanthosine 5'-phosphate + 3'-CMP <=> Cytidine + XDP

98171. R94749
   Xanthosine 5'-phosphate + N-Acetyl-O-demethylpuromycin-5'-phosphate <=> XDP + N-Acetyl-O-demethylpuromycin

98172. R94750
   Xanthosine 5'-phosphate + Phosphatidylinositol-3,4,5-trisphosphate <=> XDP + 1-Phosphatidyl-D-myo-inositol 4,5-bisphosphate

98173. R94751
   Xanthosine 5'-phosphate + Phosphatidylinositol-3,4,5-trisphosphate <=> XDP + 1-Phosphatidyl-1D-myo-inositol 3,5-bisphosphate

98174. R94752
   Xanthosine 5'-phosphate + O-Phospho-4-hydroxy-L-threonine <=> XDP + 4-Hydroxy-L-threonine

98175. R94753
   Xanthosine 5'-phosphate + Arbutin 6-phosphate <=> XDP + Arbutin

98176. R94754
   Xanthosine 5'-phosphate + Salicin 6-phosphate <=> XDP + Salicin

98177. R94755
   Xanthosine 5'-phosphate + Guanosine 3'-phosphate <=> Guanosine + XDP

98178. R94756
   Xanthosine 5'-phosphate + 2'-Deoxyinosine 5'-phosphate <=> XDP + Deoxyinosine

98179. R94757
   Xanthosine 5'-phosphate + 2-Deoxy-D-glucose 6-phosphate <=> 2-Deoxy-D-glucose + XDP

98180. R94758
   Xanthosine 5'-phosphate + 2-Deoxy-5-keto-D-gluconic acid 6-phosphate <=> XDP + 2-Deoxy-5-keto-D-gluconic acid

98181. R94759
   Xanthosine 5'-phosphate + Adenosyl cobinamide phosphate <=> XDP + Adenosyl cobinamide

98182. R94760
   Xanthosine 5'-phosphate + Clitidine 5'-phosphate <=> XDP + Clitidine

98183. R94761
   Xanthosine 5'-phosphate + 1-Deoxy-D-xylulose 5-phosphate <=> XDP + 1-Deoxy-D-xylulose

98184. R94762
   Xanthosine 5'-phosphate + Clindamycin phosphate <=> XDP + Clindamycin

98185. R94764
   Xanthosine 5'-phosphate + Kanosamine 6-phosphate <=> XDP + Kanosamine

98186. R94766
   Xanthosine 5'-phosphate + D-glycero-beta-D-manno-Heptose 1,7-bisphosphate <=> XDP + D-glycero-beta-D-manno-Heptose 7-phosphate

98187. R94767
   Xanthosine 5'-phosphate + D-glycero-beta-D-manno-Heptose 1,7-bisphosphate <=> XDP + D-glycero-beta-D-manno-Heptose 1-phosphate

98188. R94768
   Xanthosine 5'-phosphate + 2-(alpha-D-Mannosyl)-3-phosphoglycerate <=> XDP + 2(alpha-D-Mannosyl)-D-glycerate

98189. R94769
   Xanthosine 5'-phosphate + 1-Phosphatidyl-1D-myo-inositol 3,5-bisphosphate <=> XDP + 1-Phosphatidyl-1D-myo-inositol 3-phosphate

98190. R94770
   Xanthosine 5'-phosphate + 1-(1-Alkenyl)-sn-glycero-3-phosphate <=> XDP + 1-(1-Alkenyl)-sn-glycerol

98191. R94772
   Xanthosine 5'-phosphate + L-Threonine O-3-phosphate <=> L-Threonine + XDP

98192. R94773
   Xanthosine 5'-phosphate + Nicotinic acid adenine dinucleotide phosphate <=> Deamino-NAD+ + XDP

98193. R94809
   beta-D-Fructose 2,6-bisphosphate + XDP <=> XTP + beta-D-Fructose 2-phosphate

98194. R94808
   beta-D-Fructose 2,6-bisphosphate + Guanosine 3',5'-bis(diphosphate) <=> beta-D-Fructose 2-phosphate + Guanosine 3'-diphosphate 5'-triphosphate

98195. R94811
   beta-D-Fructose 2,6-bisphosphate + dUDP <=> dUTP + beta-D-Fructose 2-phosphate

98196. R94813
   beta-D-Fructose 2,6-bisphosphate + Galactose <=> Aldohexose 6-phosphate + beta-D-Fructose 2-phosphate

98197. R93342
   Deoxyribonucleotide + Aldohexose 6-phosphate <=> Galactose + Deoxynucleoside diphosphate

98198. R94110
   N-Acyl-D-mannosamine + Aldohexose 6-phosphate <=> N-Acyl-D-mannosamine 6-phosphate + Galactose

98199. R95115
   2-Deoxy-D-ribose 1-phosphate + Aldohexose 6-phosphate <=> Galactose + D-Ribose 1-diphosphate

98200. R95116
   2-Deoxy-D-ribose 1-phosphate + Aldohexose 6-phosphate <=> Galactose + 2-Deoxy-D-ribose 1,5-bisphosphate

98201. R95469
   Deoxynucleoside 3'-phosphate + Galactose <=> Deoxynucleoside + Aldohexose 6-phosphate

98202. R93212
   Deoxyribonucleotide + Copper gluconate <=> D-Gluconic acid + 6-Phospho-D-gluconate + Deoxynucleoside

98203. R93213
   Deoxyribonucleotide + Ferric gluconate <=> 2 D-Gluconic acid + 6-Phospho-D-gluconate + Deoxynucleoside

98204. R94077
   N-Acyl-D-mannosamine + Deoxynucleoside 3'-phosphate <=> N-Acyl-D-mannosamine 6-phosphate + Deoxynucleoside

98205. R94706
   Xanthosine 5'-phosphate + Deoxynucleoside diphosphate <=> XTP + Deoxynucleoside

98206. R95042
   2-Deoxy-D-ribose 1-phosphate + Deoxynucleoside 3'-phosphate <=> Deoxynucleoside + D-Ribose 1-diphosphate

98207. R95043
   2-Deoxy-D-ribose 1-phosphate + Deoxynucleoside 3'-phosphate <=> Deoxynucleoside + 2-Deoxy-D-ribose 1,5-bisphosphate

98208. R95441
   Deoxynucleoside 3'-phosphate + di-trans,poly-cis-Undecaprenol <=> all-trans-Undecaprenyl phosphate + Deoxynucleoside

98209. R95442
   Deoxynucleoside 3'-phosphate + 8-Oxo-dGMP <=> Deoxynucleoside + 8-Oxo-dGDP

98210. R95448
   Deoxynucleoside 3'-phosphate + 8-Oxo-dGDP <=> Deoxynucleoside + 8-Oxo-dGTP

98211. R95603
   1-Acyl-sn-glycerol 3-phosphate + 8-Oxo-dGDP <=> 1-Acylglycerol + 8-Oxo-dGTP

98212. R95587
   1-Acyl-sn-glycerol 3-phosphate + Isopentenyl adenosine <=> 1-Acylglycerol + N6-(delta2-Isopentenyl)-adenosine 5'-monophosphate

98213. R95596
   1-Acyl-sn-glycerol 3-phosphate + di-trans,poly-cis-Undecaprenol <=> all-trans-Undecaprenyl phosphate + 1-Acylglycerol

98214. R95597
   1-Acyl-sn-glycerol 3-phosphate + 8-Oxo-dGMP <=> 1-Acylglycerol + 8-Oxo-dGDP

98215. R95598
   1-Acyl-sn-glycerol 3-phosphate + (R)-Mevalonate 3-phosphate <=> 1-Acylglycerol + (R)-Mevalonate 3,5-bisphosphate

98216. R95599
   1-Acyl-sn-glycerol 3-phosphate + Clitidine <=> 1-Acylglycerol + Clitidine 5'-phosphate

98217. R95600
   1-Acyl-sn-glycerol 3-phosphate + N7-Methylguanosine <=> 1-Acylglycerol + 7-Methylguanosine 5'-phosphate

98218. R95601
   1-Acyl-sn-glycerol 3-phosphate + 6-Deoxy-6-sulfo-D-fructose <=> 1-Acylglycerol + 6-Deoxy-6-sulfo-D-fructose 1-phosphate

98219. R95602
   1-Acyl-sn-glycerol 3-phosphate + trans,trans-Farnesyl phosphate <=> trans,trans-Farnesyl diphosphate + 1-Acylglycerol

98220. R95606
   1-Acyl-sn-glycerol 3-phosphate + Phytyl phosphate <=> 1-Acylglycerol + Phytyl diphosphate